One subsystem of RBC-GEM (akey7/blood-storage-in-silico), a genome-scale metabolic model of an organism or community that the file does not name: 42 reactions and 5 genes.

- (4Z,7Z,10Z,13Z,16Z,19Z)-docosahexaenoate (FA 22:6(4Z,7Z,10Z,13Z,16Z,19Z)) + H+ + NADPH + O2 → 10,11-EDP (FA 20:6;O) + H2O + NADP+ in the cytosol. Cytochromes P450:NADPH monooxygenase (docosahexaenoate, 10,11-HDHA forming), no gene assigned.
- 10,11-EDP (FA 20:6;O) + H2O → 10,11-DiHDPA (FA 22:5;O2) in the cytosol. Epoxide hydrolase (10,11-EDP), encoded by HYEP [EPHX1] or HYES [EPHX2].
- (4Z,7Z,10Z,13Z,16Z,19Z)-docosahexaenoate (FA 22:6(4Z,7Z,10Z,13Z,16Z,19Z)) + H+ + NADPH + O2 → 13,14-EDP (FA 20:6;O) + H2O + NADP+ in the cytosol. Cytochromes P450:NADPH monooxygenase (docosahexaenoate, 13,14-HDHA forming), no gene assigned.
- 13,14-EDP (FA 20:6;O) + H2O → 13,14-DiHDPA (FA 22:5;O2) in the cytosol. Epoxide hydrolase (13,14-EDP), encoded by HYEP [EPHX1] or HYES [EPHX2].
- (4Z,7Z,10Z,13Z,16Z,19Z)-docosahexaenoate (FA 22:6(4Z,7Z,10Z,13Z,16Z,19Z)) + H+ + NADPH + O2 → 16,17-EDP (FA 20:6;O) + H2O + NADP+ in the cytosol. Cytochromes P450:NADPH monooxygenase (docosahexaenoate, 16,17-HDHA forming), no gene assigned.
- 16,17-EDP (FA 20:6;O) + H2O → 16,17-DiHDPA (FA 22:5;O2) in the cytosol. Epoxide hydrolase (16,17-EDP), encoded by HYEP [EPHX1] or HYES [EPHX2].
- (4Z,7Z,10Z,13Z,16Z,19Z)-docosahexaenoate (FA 22:6(4Z,7Z,10Z,13Z,16Z,19Z)) + H+ + NADPH + O2 → 19,20-EDP (FA 20:6;O) + H2O + NADP+ in the cytosol. Cytochromes P450:NADPH monooxygenase (docosahexaenoate, 19,20-HDHA forming), no gene assigned.
- 19,20-EDP (FA 20:6;O) + H2O → 19,22-DiHDPA (FA 22:5;O2) in the cytosol. Epoxide hydrolase (19,20-EDP), encoded by HYEP [EPHX1] or HYES [EPHX2].
- (4Z,7Z,10Z,13Z,16Z,19Z)-docosahexaenoate (FA 22:6(4Z,7Z,10Z,13Z,16Z,19Z)) + H+ + NADPH + O2 → 7,8-EDP (FA 20:6;O) + H2O + NADP+ in the cytosol. Cytochromes P450:NADPH monooxygenase (docosahexaenoate, 7,8-HDHA forming), no gene assigned.
- 7,8-EDP (FA 20:6;O) + H2O → 7,8-DiHDPA (FA 22:5;O2) in the cytosol. Epoxide hydrolase (7,8-EDP), encoded by HYEP [EPHX1] or HYES [EPHX2].
- (4Z,7Z,10Z,13Z,16Z,19Z)-docosahexaenoate (FA 22:6(4Z,7Z,10Z,13Z,16Z,19Z)) + Hydroxyl radical → (4Z,7Z,10Z,13Z,16Z,19Z)-docosahexaenoate (FA 22:6(4Z,7Z,10Z,13Z,16Z,19Z)) radical + H2O in the cytosol. Initiation of docosahexaenoate radical via hydroxyl radical, no gene assigned.
- (4Z,7Z,10Z,13Z,16Z,19Z)-docosahexaenoate (FA 22:6(4Z,7Z,10Z,13Z,16Z,19Z)) radical + O2 → (4Z,7Z,10Z,13Z,16Z,19Z)-docosahexaenoate (FA 22:6(4Z,7Z,10Z,13Z,16Z,19Z)) peroxyl radical in the cytosol. Propogation of docosahexaenoate radical to peroxyl radical, no gene assigned.
- (4Z,7Z,10Z,13Z,16Z,19Z)-docosahexaenoate (FA 22:6(4Z,7Z,10Z,13Z,16Z,19Z)) peroxyl radical + Alpha-tocopheroxyl radical + H2O → Alpha-tocopherol quinone + 10-HPDHA (FA 22:6;O2) in the cytosol. Termination of docosahexaenoate peroxyl radical via alpha-tocopherol radical (10-HPDHA forming), no gene assigned.
- 2 Reduced glutathione + 10-HPDHA (FA 22:6;O2) → Oxidized glutathione + H2O + 10-HPDHA (FA 22:6;O2) in the cytosol. Glutathione:10-HPDHA oxidoreductase, encoded by PRDX6 or GPX1 or GPX4.
- (4Z,7Z,10Z,13Z,16Z,19Z)-docosahexaenoate (FA 22:6(4Z,7Z,10Z,13Z,16Z,19Z)) peroxyl radical + Alpha-tocopherol → Alpha-tocopheroxyl radical + 10-HPDHA (FA 22:6;O2) in the cytosol. Termination of docosahexaenoate peroxyl radical via alpha-tocopherol (10-HPDHA forming), no gene assigned.
- (4Z,7Z,10Z,13Z,16Z,19Z)-docosahexaenoate (FA 22:6(4Z,7Z,10Z,13Z,16Z,19Z)) peroxyl radical + Alpha-tocopheroxyl radical + H2O → Alpha-tocopherol quinone + 11-HPDHA (FA 22:6;O2) in the cytosol. Termination of docosahexaenoate peroxyl radical via alpha-tocopherol radical (11-HPDHA forming), no gene assigned.
- 2 Reduced glutathione + 11-HPDHA (FA 22:6;O2) → Oxidized glutathione + H2O + 11-HPDHA (FA 22:6;O2) in the cytosol. Glutathione:11-HPDHA oxidoreductase, encoded by PRDX6 or GPX1 or GPX4.
- (4Z,7Z,10Z,13Z,16Z,19Z)-docosahexaenoate (FA 22:6(4Z,7Z,10Z,13Z,16Z,19Z)) peroxyl radical + Alpha-tocopheroxyl radical + H2O → Alpha-tocopherol quinone + 13-HPDHA (FA 22:6;O2) in the cytosol. Termination of docosahexaenoate peroxyl radical via alpha-tocopherol radical (13-HPDHA forming), no gene assigned.
- 2 Reduced glutathione + 13-HPDHA (FA 22:6;O2) → Oxidized glutathione + H2O + 13-HPDHA (FA 22:6;O2) in the cytosol. Glutathione:13-HPDHA oxidoreductase, encoded by PRDX6 or GPX1 or GPX4.
- (4Z,7Z,10Z,13Z,16Z,19Z)-docosahexaenoate (FA 22:6(4Z,7Z,10Z,13Z,16Z,19Z)) peroxyl radical + Alpha-tocopheroxyl radical + H2O → Alpha-tocopherol quinone + 14-HPDHA (FA 22:6;O2) in the cytosol. Termination of docosahexaenoate peroxyl radical via alpha-tocopherol radical (14-HPDHA forming), no gene assigned.
- 2 Reduced glutathione + 14-HPDHA (FA 22:6;O2) → Oxidized glutathione + H2O + 14-HPDHA (FA 22:6;O2) in the cytosol. Glutathione:14-HPDHA oxidoreductase, encoded by PRDX6 or GPX1 or GPX4.
- (4Z,7Z,10Z,13Z,16Z,19Z)-docosahexaenoate (FA 22:6(4Z,7Z,10Z,13Z,16Z,19Z)) peroxyl radical + Alpha-tocopheroxyl radical + H2O → Alpha-tocopherol quinone + 16-HPDHA (FA 22:6;O2) in the cytosol. Termination of docosahexaenoate peroxyl radical via alpha-tocopherol radical (16-HPDHA forming), no gene assigned.
- 2 Reduced glutathione + 16-HPDHA (FA 22:6;O2) → Oxidized glutathione + H2O + 16-HPDHA (FA 22:6;O2) in the cytosol. Glutathione:16-HPDHA oxidoreductase, encoded by PRDX6 or GPX1 or GPX4.
- (4Z,7Z,10Z,13Z,16Z,19Z)-docosahexaenoate (FA 22:6(4Z,7Z,10Z,13Z,16Z,19Z)) peroxyl radical + Alpha-tocopheroxyl radical + H2O → Alpha-tocopherol quinone + 17-HPDHA (FA 22:6;O2) in the cytosol. Termination of docosahexaenoate peroxyl radical via alpha-tocopherol radical (17-HPDHA forming), no gene assigned.
- 2 Reduced glutathione + 17-HPDHA (FA 22:6;O2) → Oxidized glutathione + H2O + 17-HPDHA (FA 22:6;O2) in the cytosol. Glutathione:17-HPDHA oxidoreductase, encoded by PRDX6 or GPX1 or GPX4.
- (4Z,7Z,10Z,13Z,16Z,19Z)-docosahexaenoate (FA 22:6(4Z,7Z,10Z,13Z,16Z,19Z)) peroxyl radical + Alpha-tocopheroxyl radical + H2O → Alpha-tocopherol quinone + 20-HPDHA (FA 22:6;O2) in the cytosol. Termination of docosahexaenoate peroxyl radical via alpha-tocopherol radical (20-HPDHA forming), no gene assigned.
- 2 Reduced glutathione + 20-HPDHA (FA 22:6;O2) → Oxidized glutathione + H2O + 20-HPDHA (FA 22:6;O2) in the cytosol. Glutathione:20-HPDHA oxidoreductase, encoded by PRDX6 or GPX1 or GPX4.
- (4Z,7Z,10Z,13Z,16Z,19Z)-docosahexaenoate (FA 22:6(4Z,7Z,10Z,13Z,16Z,19Z)) peroxyl radical + Alpha-tocopheroxyl radical + H2O → Alpha-tocopherol quinone + 4-HPDHA (FA 22:6;O2) in the cytosol. Termination of docosahexaenoate peroxyl radical via alpha-tocopherol radical (4-HPDHA forming), no gene assigned.
- 2 Reduced glutathione + 4-HPDHA (FA 22:6;O2) → Oxidized glutathione + H2O + 4-HPDHA (FA 22:6;O2) in the cytosol. Glutathione:4-HPDHA oxidoreductase, encoded by PRDX6 or GPX1 or GPX4.
- (4Z,7Z,10Z,13Z,16Z,19Z)-docosahexaenoate (FA 22:6(4Z,7Z,10Z,13Z,16Z,19Z)) peroxyl radical + Alpha-tocopheroxyl radical + H2O → Alpha-tocopherol quinone + 7-HPDHA (FA 22:6;O2) in the cytosol. Termination of docosahexaenoate peroxyl radical via alpha-tocopherol radical (7-HPDHA forming), no gene assigned.
- 2 Reduced glutathione + 7-HPDHA (FA 22:6;O2) → Oxidized glutathione + H2O + 7-HPDHA (FA 22:6;O2) in the cytosol. Glutathione:7-HPDHA oxidoreductase, encoded by PRDX6 or GPX1 or GPX4.
- (4Z,7Z,10Z,13Z,16Z,19Z)-docosahexaenoate (FA 22:6(4Z,7Z,10Z,13Z,16Z,19Z)) peroxyl radical + Alpha-tocopheroxyl radical + H2O → Alpha-tocopherol quinone + 8-HPDHA (FA 22:6;O2) in the cytosol. Termination of docosahexaenoate peroxyl radical via alpha-tocopherol radical (8-HPDHA forming), no gene assigned.
- 2 Reduced glutathione + 8-HPDHA (FA 22:6;O2) → Oxidized glutathione + H2O + 8-HPDHA (FA 22:6;O2) in the cytosol. Glutathione:8-HPDHA oxidoreductase, encoded by PRDX6 or GPX1 or GPX4.
- (4Z,7Z,10Z,13Z,16Z,19Z)-docosahexaenoate (FA 22:6(4Z,7Z,10Z,13Z,16Z,19Z)) peroxyl radical + Alpha-tocopherol → Alpha-tocopheroxyl radical + 11-HPDHA (FA 22:6;O2) in the cytosol. Termination of docosahexaenoate peroxyl radical via alpha-tocopherol (11-HPDHA forming), no gene assigned.
- (4Z,7Z,10Z,13Z,16Z,19Z)-docosahexaenoate (FA 22:6(4Z,7Z,10Z,13Z,16Z,19Z)) peroxyl radical + Alpha-tocopherol → Alpha-tocopheroxyl radical + 13-HPDHA (FA 22:6;O2) in the cytosol. Termination of docosahexaenoate peroxyl radical via alpha-tocopherol (13-HPDHA forming), no gene assigned.
- (4Z,7Z,10Z,13Z,16Z,19Z)-docosahexaenoate (FA 22:6(4Z,7Z,10Z,13Z,16Z,19Z)) peroxyl radical + Alpha-tocopherol → Alpha-tocopheroxyl radical + 14-HPDHA (FA 22:6;O2) in the cytosol. Termination of docosahexaenoate peroxyl radical via alpha-tocopherol (14-HPDHA forming), no gene assigned.
- (4Z,7Z,10Z,13Z,16Z,19Z)-docosahexaenoate (FA 22:6(4Z,7Z,10Z,13Z,16Z,19Z)) peroxyl radical + Alpha-tocopherol → Alpha-tocopheroxyl radical + 16-HPDHA (FA 22:6;O2) in the cytosol. Termination of docosahexaenoate peroxyl radical via alpha-tocopherol (16-HPDHA forming), no gene assigned.
- (4Z,7Z,10Z,13Z,16Z,19Z)-docosahexaenoate (FA 22:6(4Z,7Z,10Z,13Z,16Z,19Z)) peroxyl radical + Alpha-tocopherol → Alpha-tocopheroxyl radical + 17-HPDHA (FA 22:6;O2) in the cytosol. Termination of docosahexaenoate peroxyl radical via alpha-tocopherol (17-HPDHA forming), no gene assigned.
- (4Z,7Z,10Z,13Z,16Z,19Z)-docosahexaenoate (FA 22:6(4Z,7Z,10Z,13Z,16Z,19Z)) peroxyl radical + Alpha-tocopherol → Alpha-tocopheroxyl radical + 20-HPDHA (FA 22:6;O2) in the cytosol. Termination of docosahexaenoate peroxyl radical via alpha-tocopherol (20-HPDHA forming), no gene assigned.
- (4Z,7Z,10Z,13Z,16Z,19Z)-docosahexaenoate (FA 22:6(4Z,7Z,10Z,13Z,16Z,19Z)) peroxyl radical + Alpha-tocopherol → Alpha-tocopheroxyl radical + 4-HPDHA (FA 22:6;O2) in the cytosol. Termination of docosahexaenoate peroxyl radical via alpha-tocopherol (4-HPDHA forming), no gene assigned.
- (4Z,7Z,10Z,13Z,16Z,19Z)-docosahexaenoate (FA 22:6(4Z,7Z,10Z,13Z,16Z,19Z)) peroxyl radical + Alpha-tocopherol → Alpha-tocopheroxyl radical + 7-HPDHA (FA 22:6;O2) in the cytosol. Termination of docosahexaenoate peroxyl radical via alpha-tocopherol (7-HPDHA forming), no gene assigned.
- (4Z,7Z,10Z,13Z,16Z,19Z)-docosahexaenoate (FA 22:6(4Z,7Z,10Z,13Z,16Z,19Z)) peroxyl radical + Alpha-tocopherol → Alpha-tocopheroxyl radical + 8-HPDHA (FA 22:6;O2) in the cytosol. Termination of docosahexaenoate peroxyl radical via alpha-tocopherol (8-HPDHA forming), no gene assigned.

Subsystem: Docosahexaenoic acid metabolism